# Biosynthesis of cofactors - Salmonella enterica subsp. enterica serovar Typhimurium ST4/74 (part 1 of 2)
KEGG pathway seb01240
Organism: Salmonella enterica subsp. enterica serovar Typhimurium ST4/74 (Prokaryotes > Bacteria > Enterobacteria > Salmonella)
The steps and any description are KEGG's general ones. This genome's genes are matched to them by orthology.
Class: Pathway map

## Heme biosynthesis, plants and bacteria, glutamate => heme (module M00121, complete in this genome)
1) L-Glutamate => L-Glutamyl-tRNA(Glu). tRNA(Glu) + L-Glutamate + ATP <=> L-Glutamyl-tRNA(Glu) + Diphosphate + AMP (R05578, EC 6.1.1.17). Catalysed by glutamyl-tRNA synthetase: gltX (STM474_2516).
2) L-Glutamyl-tRNA(Glu) => (S)-4-Amino-5-oxopentanoate. L-Glutamyl-tRNA(Glu) + NADPH + H+ <=> (S)-4-Amino-5-oxopentanoate + tRNA(Glu) + NADP+ (R04109, EC 1.2.1.70). Catalysed by glutamyl-tRNA reductase: hemA (STM474_1794).
3) (S)-4-Amino-5-oxopentanoate => 5-Aminolevulinate. 5-Aminolevulinate <=> (S)-4-Amino-5-oxopentanoate (R02272, EC 5.4.3.8). Catalysed by glutamate-1-semialdehyde 2,1-aminomutase: hemL (STM474_0211).
4) 5-Aminolevulinate => Porphobilinogen. 2 5-Aminolevulinate <=> Porphobilinogen + 2 H2O (R00036, EC 4.2.1.24). Catalysed by porphobilinogen synthase: hemB (STM474_0387).
5) Porphobilinogen => Hydroxymethylbilane. 4 Porphobilinogen + H2O <=> Hydroxymethylbilane + 4 Ammonia (R00084, EC 2.5.1.61). Catalysed by hydroxymethylbilane synthase: hemC (STM474_4116).
6) Hydroxymethylbilane => Uroporphyrinogen III. Hydroxymethylbilane <=> Uroporphyrinogen III + H2O (R03165, EC 4.2.1.75). Catalysed by uroporphyrinogen-III synthase: hemD (STM474_4115).
7) Uroporphyrinogen III => Coproporphyrinogen III. Uroporphyrinogen III <=> Coproporphyrinogen III + 4 CO2 (R03197, EC 4.1.1.37). Catalysed by uroporphyrinogen decarboxylase: hemE (STM474_4353).
8) Coproporphyrinogen III => Protoporphyrinogen IX. Coproporphyrinogen III + Oxygen <=> Protoporphyrinogen IX + 2 CO2 + 2 H2O (R03220, EC 1.3.3.3). Catalysed by coproporphyrinogen III oxidase: hemF (STM474_2554). Alternatively: Coproporphyrinogen III + 2 S-Adenosyl-L-methionine <=> Protoporphyrinogen IX + 2 CO2 + 2 L-Methionine + 2 5'-Deoxyadenosine (R06895, EC 1.3.98.3). Catalysed by oxygen-independent coproporphyrinogen III oxidase: hemN (STM474_4182), STM474_4189.
9) Protoporphyrinogen IX => Protoporphyrin. Protoporphyrinogen IX + 3 Quinone <=> Protoporphyrin + 3 Hydroquinone (R09489, EC 1.3.5.3). Catalysed by menaquinone-dependent protoporphyrinogen oxidase: hemG (STM474_4165).
10) Protoporphyrin => Heme. Protoporphyrin + Fe2+ <=> Heme + 2 H+ (R00310, EC 4.98.1.1). Catalysed by protoporphyrin/coproporphyrin ferrochelatase: hemH (STM474_0510).

## Cobalamin biosynthesis, cobyrinate a,c-diamide => cobalamin (module M00122, complete in this genome)
1) Cob(II)yrinate a,c diamide => Adenosyl cobyrinate a,c diamide. 2 ATP + 2 Cob(II)yrinate a,c diamide + [Reduced NADPH---hemoprotein reductase] <=> 2 Triphosphate + 2 Adenosyl cobyrinate a,c diamide + [Oxidized NADPH---hemoprotein reductase] (R12184, EC 2.5.1.17). Catalysed by cob(I)alamin adenosyltransferase: btuR (STM474_1735).
2) Adenosyl cobyrinate a,c diamide => Adenosyl cobyrinate hexaamide. Adenosyl cobyrinate a,c diamide + 4 L-Glutamine + 4 ATP + 4 H2O <=> Adenosyl cobyrinate hexaamide + 4 L-Glutamate + 4 Orthophosphate + 4 ADP (R05225, EC 6.3.5.10). Catalysed by adenosylcobyric acid synthase: cobQ (STM474_2104).
3) Adenosyl cobyrinate hexaamide => Adenosyl cobinamide. ATP + Adenosyl cobyrinate hexaamide + (R)-1-Aminopropan-2-ol <=> ADP + Orthophosphate + Adenosyl cobinamide (R07302, EC 6.3.1.10). Catalysed by adenosylcobinamide-phosphate synthase: cbiB (STM474_2119).
4) Adenosyl cobinamide => Adenosyl cobinamide phosphate. Adenosyl cobinamide + ATP <=> Adenosyl cobinamide phosphate + ADP (R05221, EC 2.7.1.156). Catalysed by adenosylcobinamide kinase / adenosylcobinamide-phosphate guanylyltransferase: cobU (STM474_2103). Alternatively: Adenosyl cobinamide + GTP <=> Adenosyl cobinamide phosphate + GDP (R06558, EC 2.7.1.156). Catalysed by adenosylcobinamide kinase / adenosylcobinamide-phosphate guanylyltransferase: cobU.
  Alternative to steps 3-4: Adenosyl cobyrinate hexaamide => Adenosyl cobinamide phosphate. Adenosyl cobyrinate hexaamide + D-1-Aminopropan-2-ol O-phosphate + ATP <=> Adenosyl cobinamide phosphate + ADP + Orthophosphate (R06529, EC 6.3.1.10). Catalysed by adenosylcobinamide-phosphate synthase: cbiB.
5) Adenosyl cobinamide phosphate => Adenosine-GDP-cobinamide. Adenosyl cobinamide phosphate + GTP <=> Adenosine-GDP-cobinamide + Diphosphate (R05222, EC 2.7.7.62). Catalysed by adenosylcobinamide kinase / adenosylcobinamide-phosphate guanylyltransferase: cobU.
6) New starting compound: Dimethylbenzimidazole => N1-(5-Phospho-alpha-D-ribosyl)-5,6-dimethylbenzimidazole. Nicotinate D-ribonucleotide + Dimethylbenzimidazole <=> Nicotinate + N1-(5-Phospho-alpha-D-ribosyl)-5,6-dimethylbenzimidazole + H+ (R04148, EC 2.4.2.21). Catalysed by nicotinate-nucleotide--dimethylbenzimidazole phosphoribosyltransferase: cobT (STM474_2101).
7) N1-(5-Phospho-alpha-D-ribosyl)-5,6-dimethylbenzimidazole => alpha-Ribazole. N1-(5-Phospho-alpha-D-ribosyl)-5,6-dimethylbenzimidazole + H2O <=> alpha-Ribazole + Orthophosphate (R04594, EC 3.1.3.73). Catalysed by alpha-ribazole phosphatase: cobC (STM474_0664).
8) Adenosine-GDP-cobinamide + alpha-Ribazole => Cobamide coenzyme. Cobamide coenzyme + GMP <=> Adenosine-GDP-cobinamide + alpha-Ribazole (R05223, EC 2.7.8.26). Catalysed by adenosylcobinamide-GDP ribazoletransferase: cobS (STM474_2102).

## Pimeloyl-ACP biosynthesis, BioC-BioH pathway, malonyl-ACP => pimeloyl-ACP (module M00572, complete in this genome)
1) Malonyl-[acyl-carrier protein] => Malonyl-[acp] methyl ester. S-Adenosyl-L-methionine + Malonyl-[acyl-carrier protein] <=> S-Adenosyl-L-homocysteine + Malonyl-[acp] methyl ester (R09543, EC 2.1.1.197). Catalysed by malonyl-CoA O-methyltransferase: bioC (STM474_0822).
2) Malonyl-[acp] methyl ester => 3-Ketoglutaryl-[acp] methyl ester. Malonyl-[acp] methyl ester + Malonyl-[acyl-carrier protein] <=> 3-Ketoglutaryl-[acp] methyl ester + CO2 + Acyl-carrier protein (R10115, EC 2.3.1.179, 2.3.1.41). Catalysed by 3-oxoacyl-[acyl-carrier-protein] synthase I: fabB (STM474_2477); 3-oxoacyl-[acyl-carrier-protein] synthase II: fabf (STM474_1194).
3) 3-Ketoglutaryl-[acp] methyl ester => 3-Hydroxyglutaryl-[acp] methyl ester. 3-Ketoglutaryl-[acp] methyl ester + NADPH + H+ <=> 3-Hydroxyglutaryl-[acp] methyl ester + NADP+ (R10116, EC 1.1.1.100). Catalysed by 3-oxoacyl-[acyl-carrier protein] reductase: fabg (STM474_1192).
4) 3-Hydroxyglutaryl-[acp] methyl ester => Enoylglutaryl-[acp] methyl ester. 3-Hydroxyglutaryl-[acp] methyl ester <=> Enoylglutaryl-[acp] methyl ester + H2O (R10117, EC 4.2.1.59). Catalysed by 3-hydroxyacyl-[acyl-carrier-protein] dehydratase: fabZ (STM474_0236).
5) Enoylglutaryl-[acp] methyl ester => Glutaryl-[acp] methyl ester. Enoylglutaryl-[acp] methyl ester + NADPH + H+ <=> Glutaryl-[acp] methyl ester + NADP+ (R10118, EC 1.3.1.10). Catalysed by enoyl-[acyl-carrier protein] reductase I: fabI (STM474_1714).
6) Glutaryl-[acp] methyl ester => 3-Ketopimeloyl-[acp] methyl ester. Glutaryl-[acp] methyl ester + Malonyl-[acyl-carrier protein] <=> 3-Ketopimeloyl-[acp] methyl ester + CO2 + Acyl-carrier protein (R10119, EC 2.3.1.179, 2.3.1.41). Catalysed by 3-oxoacyl-[acyl-carrier-protein] synthase I: fabB; 3-oxoacyl-[acyl-carrier-protein] synthase II: fabf.
7) 3-Ketopimeloyl-[acp] methyl ester => 3-Hydroxypimeloyl-[acp] methyl ester. 3-Ketopimeloyl-[acp] methyl ester + NADPH + H+ <=> 3-Hydroxypimeloyl-[acp] methyl ester + NADP+ (R10120, EC 1.1.1.100). Catalysed by 3-oxoacyl-[acyl-carrier protein] reductase: fabg.
8) 3-Hydroxypimeloyl-[acp] methyl ester => Enoylpimeloyl-[acp] methyl ester. 3-Hydroxypimeloyl-[acp] methyl ester <=> Enoylpimeloyl-[acp] methyl ester + H2O (R10121, EC 4.2.1.59). Catalysed by 3-hydroxyacyl-[acyl-carrier-protein] dehydratase: fabZ.
9) Enoylpimeloyl-[acp] methyl ester => Pimeloyl-[acyl-carrier protein] methyl ester. Enoylpimeloyl-[acp] methyl ester + NADPH + H+ <=> Pimeloyl-[acyl-carrier protein] methyl ester + NADP+ (R10122, EC 1.3.1.10). Catalysed by enoyl-[acyl-carrier protein] reductase I: fabI.
10) Pimeloyl-[acyl-carrier protein] methyl ester => Pimeloyl-[acyl-carrier protein]. Pimeloyl-[acyl-carrier protein] methyl ester + H2O <=> Pimeloyl-[acyl-carrier protein] + Methanol (R09725, EC 3.1.1.85). Catalysed by pimeloyl-[acyl-carrier protein] methyl ester esterase: bioH (STM474_3677).

## Riboflavin biosynthesis, plants and bacteria, GTP => riboflavin/FMN/FAD (module M00125, complete in this genome)
1) GTP => 2,5-Diamino-6-(5-phospho-D-ribosylamino)pyrimidin-4(3H)-one. GTP + 4 H2O <=> Formate + 2,5-Diamino-6-(5-phospho-D-ribosylamino)pyrimidin-4(3H)-one + 2 Orthophosphate (R00425, EC 3.5.4.25). Catalysed by GTP cyclohydrolase II: ribA (STM474_1726).
2) 2,5-Diamino-6-(5-phospho-D-ribosylamino)pyrimidin-4(3H)-one => 5-Amino-6-(5'-phosphoribosylamino)uracil. 2,5-Diamino-6-(5-phospho-D-ribosylamino)pyrimidin-4(3H)-one + H2O <=> 5-Amino-6-(5'-phosphoribosylamino)uracil + Ammonia (R03459, EC 3.5.4.26). Catalysed by diaminohydroxyphosphoribosylaminopyrimidine deaminase / 5-amino-6-(5-phosphoribosylamino)uracil reductase: ribd (STM474_0436).
3) 5-Amino-6-(5'-phosphoribosylamino)uracil => 5-Amino-6-(5'-phospho-D-ribitylamino)uracil. 5-Amino-6-(5'-phospho-D-ribitylamino)uracil + NADP+ <=> 5-Amino-6-(5'-phosphoribosylamino)uracil + NADPH + H+ (R03458, EC 1.1.1.193). Catalysed by diaminohydroxyphosphoribosylaminopyrimidine deaminase / 5-amino-6-(5-phosphoribosylamino)uracil reductase: ribd.
4) 5-Amino-6-(5'-phospho-D-ribitylamino)uracil => 5-Amino-6-(1-D-ribitylamino)uracil. 5-Amino-6-(5'-phospho-D-ribitylamino)uracil + H2O <=> 5-Amino-6-(1-D-ribitylamino)uracil + Orthophosphate (R07280, EC 3.1.3.104). Catalysed by FMN hydrolase / 5-amino-6-(5-phospho-D-ribitylamino)uracil phosphatase: ybji (STM474_0893); FMN hydrolase / 5-amino-6-(5-phospho-D-ribitylamino)uracil phosphatase: yigB (STM474_4127).
5) New starting compound: D-Ribulose 5-phosphate => L-3,4-Dihydroxybutan-2-one 4-phosphate. D-Ribulose 5-phosphate <=> L-3,4-Dihydroxybutan-2-one 4-phosphate + Formate (R07281, EC 4.1.99.12). Catalysed by 3,4-dihydroxy 2-butanone 4-phosphate synthase: ribB (STM474_3349).
6) 5-Amino-6-(1-D-ribitylamino)uracil + L-3,4-Dihydroxybutan-2-one 4-phosphate => 6,7-Dimethyl-8-(D-ribityl)lumazine. 5-Amino-6-(1-D-ribitylamino)uracil + L-3,4-Dihydroxybutan-2-one 4-phosphate <=> 6,7-Dimethyl-8-(D-ribityl)lumazine + 2 H2O + Orthophosphate (R04457, EC 2.5.1.78). Catalysed by 6,7-dimethyl-8-ribityllumazine synthase: ribH (STM474_0437).
7) 6,7-Dimethyl-8-(D-ribityl)lumazine => Riboflavin. 2 6,7-Dimethyl-8-(D-ribityl)lumazine <=> Riboflavin + 5-Amino-6-(1-D-ribitylamino)uracil (R00066, EC 2.5.1.9). Catalysed by riboflavin synthase: ribE (STM474_1432).
8) Riboflavin => FMN. ATP + Riboflavin <=> ADP + FMN (R00549, EC 2.7.1.26). Catalysed by riboflavin kinase / FMN adenylyltransferase: ribF (STM474_0048).
9) FMN => FAD. ATP + FMN <=> Diphosphate + FAD (R00161, EC 2.7.7.2). Catalysed by riboflavin kinase / FMN adenylyltransferase: ribF.

## Menaquinone biosynthesis, chorismate (+ polyprenyl-PP) => menaquinol (module M00116, complete in this genome)
1) Chorismate <=> Isochorismate (R01717, EC 5.4.4.2). Catalysed by menaquinone-specific isochorismate synthase: menF (STM474_2406).
2) Isochorismate => 2-Succinyl-5-enolpyruvyl-6-hydroxy-3-cyclohexene-1-carboxylate. Isochorismate + 2-Oxoglutarate <=> 2-Succinyl-5-enolpyruvyl-6-hydroxy-3-cyclohexene-1-carboxylate + CO2 (R08165, EC 2.2.1.9). Catalysed by 2-succinyl-5-enolpyruvyl-6-hydroxy-3-cyclohexene-1-carboxylate synthase: menD (STM474_2405).
3) 2-Succinyl-5-enolpyruvyl-6-hydroxy-3-cyclohexene-1-carboxylate => (1R,6R)-6-Hydroxy-2-succinylcyclohexa-2,4-diene-1-carboxylate. 2-Succinyl-5-enolpyruvyl-6-hydroxy-3-cyclohexene-1-carboxylate <=> (1R,6R)-6-Hydroxy-2-succinylcyclohexa-2,4-diene-1-carboxylate + Pyruvate (R08166, EC 4.2.99.20). Catalysed by 2-succinyl-6-hydroxy-2,4-cyclohexadiene-1-carboxylate synthase: yfbB (STM474_2404).
4) (1R,6R)-6-Hydroxy-2-succinylcyclohexa-2,4-diene-1-carboxylate => 2-Succinylbenzoate. 2-Succinylbenzoate + H2O <=> (1R,6R)-6-Hydroxy-2-succinylcyclohexa-2,4-diene-1-carboxylate (R04031, EC 4.2.1.113). Catalysed by o-succinylbenzoate synthase: menC (STM474_2402).
5) 2-Succinylbenzoate => 2-Succinylbenzoyl-CoA. ATP + 2-Succinylbenzoate + CoA <=> AMP + Diphosphate + 2-Succinylbenzoyl-CoA (R04030, EC 6.2.1.26). Catalysed by o-succinylbenzoate---CoA ligase: menE (STM474_2401).
6) 2-Succinylbenzoyl-CoA => 1,4-Dihydroxy-2-naphthoyl-CoA. 2-Succinylbenzoyl-CoA <=> 1,4-Dihydroxy-2-naphthoyl-CoA + H2O (R07263, EC 4.1.3.36). Catalysed by naphthoate synthase: menB (STM474_2403).
7) 1,4-Dihydroxy-2-naphthoyl-CoA => 1,4-Dihydroxy-2-naphthoate. 1,4-Dihydroxy-2-naphthoyl-CoA + H2O <=> 1,4-Dihydroxy-2-naphthoate + CoA (R07262, EC 3.1.2.28). Catalysed by 1,4-dihydroxy-2-naphthoyl-CoA hydrolase: ydiI (STM474_1370).
8) 1,4-Dihydroxy-2-naphthoate + all-trans-Polyprenyl diphosphate => Demethylmenaquinol. all-trans-Polyprenyl diphosphate + 1,4-Dihydroxy-2-naphthoate <=> Demethylmenaquinol + Diphosphate + CO2 (R10757, EC 2.5.1.74). Catalysed by 1,4-dihydroxy-2-naphthoate polyprenyltransferase: menA (STM474_4273).
9) Demethylmenaquinol => Menaquinol. Demethylmenaquinol + S-Adenosyl-L-methionine <=> Menaquinol + S-Adenosyl-L-homocysteine (R09736, EC 2.1.1.163). Catalysed by demethylmenaquinone methyltransferase / 2-methoxy-6-polyprenyl-1,4-benzoquinol methylase: ubiE (STM474_4149).

## Ubiquinone biosynthesis, prokaryotes, chorismate (+ polyprenyl-PP) => ubiquinol (module M00117, complete in this genome)
1) Chorismate <=> 4-Hydroxybenzoate. 4-Hydroxybenzoate + Pyruvate <=> Chorismate (R01302, EC 4.1.3.40). Catalysed by chorismate lyase: ubiC (STM474_4427).
2) 4-Hydroxybenzoate + all-trans-Polyprenyl diphosphate => 4-Hydroxy-3-polyprenylbenzoate. all-trans-Polyprenyl diphosphate + 4-Hydroxybenzoate <=> 4-Hydroxy-3-polyprenylbenzoate + Diphosphate (R05000, EC 2.5.1.39). Catalysed by 4-hydroxybenzoate polyprenyltransferase: ubiA (STM474_4428).
3) 4-Hydroxy-3-polyprenylbenzoate => 2-Polyprenylphenol. 2-Polyprenylphenol + CO2 <=> 4-Hydroxy-3-polyprenylbenzoate (R04985, EC 4.1.1.98). Catalysed by 4-hydroxy-3-polyprenylbenzoate decarboxylase: yigC (STM474_4157); flavin prenyltransferase: ubiX (STM474_2454), STM474_3061.
4) 2-Polyprenylphenol => 2-Polyprenyl-6-hydroxyphenol. 2-Polyprenylphenol + NADPH + H+ + Oxygen <=> 2-Polyprenyl-6-hydroxyphenol + NADP+ + H2O (R08768, EC 1.14.13.240). Catalysed by 2-polyprenylphenol 6-hydroxylase: visC (STM474_3203).
5) 2-Polyprenyl-6-hydroxyphenol => 2-Polyprenyl-6-methoxyphenol. 2-Polyprenyl-6-hydroxyphenol + S-Adenosyl-L-methionine <=> 2-Polyprenyl-6-methoxyphenol + S-Adenosyl-L-homocysteine (R08769, EC 2.1.1.222). Catalysed by 2-polyprenyl-6-hydroxyphenyl methylase / 3-demethylubiquinone-9 3-methyltransferase: ubiG (STM474_2372).
6) 2-Polyprenyl-6-methoxyphenol => 2-Methoxy-6-all-trans-polyprenyl-1,4-benzoquinol. 2-Polyprenyl-6-methoxyphenol + Oxygen <=> 2-Methoxy-6-all-trans-polyprenyl-1,4-benzoquinol + H2O (R12658, EC 1.14.13.-). Catalysed by 2-octaprenyl-6-methoxyphenol hydroxylase: ubiH (STM474_3204).
7) 2-Methoxy-6-all-trans-polyprenyl-1,4-benzoquinol => 5-Methoxy-2-methyl-3-(all-trans-polyprenyl)benzene-1,4-diol. S-Adenosyl-L-methionine + 2-Methoxy-6-all-trans-polyprenyl-1,4-benzoquinol <=> S-Adenosyl-L-homocysteine + 5-Methoxy-2-methyl-3-(all-trans-polyprenyl)benzene-1,4-diol (R09737, EC 2.1.1.201). Catalysed by demethylmenaquinone methyltransferase / 2-methoxy-6-polyprenyl-1,4-benzoquinol methylase: ubiE.
8) 5-Methoxy-2-methyl-3-(all-trans-polyprenyl)benzene-1,4-diol => 3-Demethylubiquinol. 5-Methoxy-2-methyl-3-(all-trans-polyprenyl)benzene-1,4-diol + Reduced acceptor + Oxygen <=> 3-Demethylubiquinol + Acceptor + H2O (R12067, EC 1.14.99.60). Catalysed by 3-demethoxyubiquinol 3-hydroxylase: ubiF (STM474_0692).
9) 3-Demethylubiquinol => Ubiquinol. S-Adenosyl-L-methionine + 3-Demethylubiquinol <=> S-Adenosyl-L-homocysteine + Ubiquinol (R12657, EC 2.1.1.64). Catalysed by 2-polyprenyl-6-hydroxyphenyl methylase / 3-demethylubiquinone-9 3-methyltransferase: ubiG.

## Thiamine biosynthesis, prokaryotes, AIR (+ DXP/tyrosine) => TMP/TPP (module M00127, complete in this genome)
1) Sulfur-carrier protein => Adenylyl-[sulfur-carrier protein]. Sulfur-carrier protein + ATP <=> Adenylyl-[sulfur-carrier protein] + Diphosphate (R07459, EC 2.7.7.73). Catalysed by sulfur carrier protein ThiS adenylyltransferase: thiF (STM474_4348).
2) Adenylyl-[sulfur-carrier protein] => Thiocarboxy-[sulfur-carrier protein]. [Enzyme]-S-sulfanylcysteine + Adenylyl-[sulfur-carrier protein] + Reduced acceptor <=> AMP + Thiocarboxy-[sulfur-carrier protein] + [Enzyme]-cysteine + Acceptor (R07461, EC 2.8.1.4). Catalysed by tRNA uracil 4-sulfurtransferase: thiI (STM474_0445).
3) New starting compound: L-Tyrosine => Iminoglycine. L-Tyrosine + S-Adenosyl-L-methionine + Reduced acceptor <=> Iminoglycine + 4-Cresol + 5'-Deoxyadenosine + L-Methionine + Acceptor (R10246, EC 4.1.99.19). Catalysed by 2-iminoacetate synthase: thiH (STM474_4345).
4) 1-Deoxy-D-xylulose 5-phosphate + Iminoglycine + Thiocarboxy-[sulfur-carrier protein] => 2-[(2R,5Z)-2-Carboxy-4-methylthiazol-5(2H)-ylidene]ethyl phosphate. 1-Deoxy-D-xylulose 5-phosphate + Iminoglycine + Thiocarboxy-[sulfur-carrier protein] <=> 2-[(2R,5Z)-2-Carboxy-4-methylthiazol-5(2H)-ylidene]ethyl phosphate + Sulfur-carrier protein + 2 H2O (R10247, EC 2.8.1.10). Catalysed by thiazole synthase: thiG (STM474_4346).
5) 2-[(2R,5Z)-2-Carboxy-4-methylthiazol-5(2H)-ylidene]ethyl phosphate => 2-(2-Carboxy-4-methylthiazol-5-yl)ethyl phosphate. Reaction R09977. No gene is listed for this step.
6) New starting compound: Aminoimidazole ribotide => 4-Amino-2-methyl-5-(phosphooxymethyl)pyrimidine. Aminoimidazole ribotide + S-Adenosyl-L-methionine <=> 4-Amino-2-methyl-5-(phosphooxymethyl)pyrimidine + 5'-Deoxyadenosine + L-Methionine + Formate + CO (R03472, EC 4.1.99.17). Catalysed by phosphomethylpyrimidine synthase: thiC (STM474_4350).
7) 4-Amino-2-methyl-5-(phosphooxymethyl)pyrimidine => 4-Amino-5-hydroxymethyl-2-methylpyrimidine diphosphate. ATP + 4-Amino-2-methyl-5-(phosphooxymethyl)pyrimidine <=> ADP + 4-Amino-5-hydroxymethyl-2-methylpyrimidine diphosphate (R04509, EC 2.7.4.7). Catalysed by hydroxymethylpyrimidine/phosphomethylpyrimidine kinase: thiD (STM474_2233).
8) 4-Amino-5-hydroxymethyl-2-methylpyrimidine diphosphate + 2-(2-Carboxy-4-methylthiazol-5-yl)ethyl phosphate => Thiamin monophosphate. 4-Amino-5-hydroxymethyl-2-methylpyrimidine diphosphate + 2-(2-Carboxy-4-methylthiazol-5-yl)ethyl phosphate <=> Thiamin monophosphate + Diphosphate + CO2 (R10712, EC 2.5.1.3). Catalysed by thiamine-phosphate pyrophosphorylase: thiE (STM474_4349).
9) Thiamin monophosphate => Thiamin diphosphate. ATP + Thiamin monophosphate <=> ADP + Thiamin diphosphate (R00617, EC 2.7.4.16). Catalysed by thiamine-monophosphate kinase: thiL (STM474_0439).

## Siroheme biosynthesis, glutamyl-tRNA => siroheme (module M00846, complete in this genome)
1) L-Glutamyl-tRNA(Glu) => (S)-4-Amino-5-oxopentanoate. Reaction R04109 (hemA), as in step 2 of module M00121.
2) (S)-4-Amino-5-oxopentanoate => 5-Aminolevulinate. Reaction R02272 (hemL), as in step 3 of module M00121.
3) 5-Aminolevulinate => Porphobilinogen. Reaction R00036 (hemB), as in step 4 of module M00121.
4) Porphobilinogen => Hydroxymethylbilane. Reaction R00084 (hemC), as in step 5 of module M00121.
5) Hydroxymethylbilane => Uroporphyrinogen III. Reaction R03165 (hemD), as in step 6 of module M00121.
6) Uroporphyrinogen III => Precorrin 2. 2 S-Adenosyl-L-methionine + Uroporphyrinogen III <=> 2 S-Adenosyl-L-homocysteine + Precorrin 2 (R03194, EC 2.1.1.107). Catalysed by uroporphyrin-III C-methyltransferase / precorrin-2 dehydrogenase / sirohydrochlorin ferrochelatase: cysG (STM474_3644); uroporphyrin-III C-methyltransferase: hemX (STM474_4114).
7) Precorrin 2 => Sirohydrochlorin. Precorrin 2 + NAD+ <=> Sirohydrochlorin + NADH + H+ (R03947, EC 1.3.1.76). Catalysed by uroporphyrin-III C-methyltransferase / precorrin-2 dehydrogenase / sirohydrochlorin ferrochelatase: cysG.
8) Sirohydrochlorin => Siroheme. Siroheme + 2 H+ <=> Fe2+ + Sirohydrochlorin (R02864, EC 4.99.1.4). Catalysed by uroporphyrin-III C-methyltransferase / precorrin-2 dehydrogenase / sirohydrochlorin ferrochelatase: cysG.

## Ubiquinone biosynthesis, O2-independent, prokaryotes, chorismate (+ polyprenyl-PP) => ubiquinol (module M00989, complete in this genome)
1) Chorismate <=> 4-Hydroxybenzoate. Reaction R01302 (ubiC), as in step 1 of module M00117.
2) 4-Hydroxybenzoate + all-trans-Polyprenyl diphosphate => 4-Hydroxy-3-polyprenylbenzoate. Reaction R05000 (ubiA), as in step 2 of module M00117.
3) 4-Hydroxy-3-polyprenylbenzoate => 2-Polyprenylphenol. Reaction R04985 (yigC, ubiX, STM474_3061), as in step 3 of module M00117.
4) 2-Polyprenylphenol => 2-Polyprenyl-6-hydroxyphenol. 2-Polyprenylphenol + Prephenate + Acceptor <=> 2-Polyprenyl-6-hydroxyphenol + Phenylpyruvate + CO2 + Reduced acceptor (R13439, EC 1.97.1.15). Catalysed by 2-(all-trans-polyprenyl)phenol 6-hydroxylase (prephenate) UbiU: yhbU (STM474_3432); 2-(all-trans-polyprenyl)phenol 6-hydroxylase (prephenate) UbiV: yhbV (STM474_3433).
5) 2-Polyprenyl-6-hydroxyphenol => 2-Polyprenyl-6-methoxyphenol. Reaction R08769 (ubiG), as in step 5 of module M00117.
6) 2-Polyprenyl-6-methoxyphenol => 2-Methoxy-6-all-trans-polyprenyl-1,4-benzoquinol. 2-Polyprenyl-6-methoxyphenol + Prephenate + Acceptor <=> 2-Methoxy-6-all-trans-polyprenyl-1,4-benzoquinol + Phenylpyruvate + CO2 + Reduced acceptor (R13440, EC 1.97.1.15). Catalysed by 2-(all-trans-polyprenyl)phenol 6-hydroxylase (prephenate) UbiU: yhbU; 2-(all-trans-polyprenyl)phenol 6-hydroxylase (prephenate) UbiV: yhbV.
7) 2-Methoxy-6-all-trans-polyprenyl-1,4-benzoquinol => 5-Methoxy-2-methyl-3-(all-trans-polyprenyl)benzene-1,4-diol. Reaction R09737 (ubiE), as in step 7 of module M00117.
8) 5-Methoxy-2-methyl-3-(all-trans-polyprenyl)benzene-1,4-diol => 3-Demethylubiquinol. 5-Methoxy-2-methyl-3-(all-trans-polyprenyl)benzene-1,4-diol + Prephenate + Acceptor <=> 3-Demethylubiquinol + Phenylpyruvate + CO2 + Reduced acceptor (R13441, EC 1.97.1.15). Catalysed by 2-(all-trans-polyprenyl)phenol 6-hydroxylase (prephenate) UbiU: yhbU; 2-(all-trans-polyprenyl)phenol 6-hydroxylase (prephenate) UbiV: yhbV.
9) 3-Demethylubiquinol => Ubiquinol. Reaction R12657 (ubiG), as in step 9 of module M00117.

## Tetrahydrofolate biosynthesis, GTP => THF (module M00126, complete in this genome)
1) GTP => Formamidopyrimidine nucleoside triphosphate. GTP + H2O <=> Formamidopyrimidine nucleoside triphosphate (R00428, EC 3.5.4.16). Catalysed by GTP cyclohydrolase IA: folE (STM474_2282).
2) Formamidopyrimidine nucleoside triphosphate => 2,5-Diaminopyrimidine nucleoside triphosphate. Formamidopyrimidine nucleoside triphosphate + H2O <=> 2,5-Diaminopyrimidine nucleoside triphosphate + Formate (R05046, EC 3.5.4.16). Catalysed by GTP cyclohydrolase IA: folE.
3) 2,5-Diaminopyrimidine nucleoside triphosphate <=> 2,5-Diamino-6-(5'-triphosphoryl-3',4'-trihydroxy-2'-oxopentyl)-amino-4-oxopyrimidine (R05048, EC 3.5.4.16). Catalysed by GTP cyclohydrolase IA: folE.
4) 2,5-Diamino-6-(5'-triphosphoryl-3',4'-trihydroxy-2'-oxopentyl)-amino-4-oxopyrimidine => 7,8-Dihydroneopterin 3'-triphosphate. 7,8-Dihydroneopterin 3'-triphosphate + H2O <=> 2,5-Diamino-6-(5'-triphosphoryl-3',4'-trihydroxy-2'-oxopentyl)-amino-4-oxopyrimidine (R04639, EC 3.5.4.16). Catalysed by GTP cyclohydrolase IA: folE.
5) 7,8-Dihydroneopterin 3'-triphosphate => Dihydroneopterin phosphate. 7,8-Dihydroneopterin 3'-triphosphate + H2O <=> Dihydroneopterin phosphate + Diphosphate (R04638, EC 3.6.1.67). Catalysed by dihydroneopterin triphosphate diphosphatase: nudB (STM474_1933).
6) Dihydroneopterin phosphate => 7,8-Dihydroneopterin. Reaction R04621. No gene is listed for this step.
7) 7,8-Dihydroneopterin => 6-(Hydroxymethyl)-7,8-dihydropterin. 7,8-Dihydroneopterin <=> Glycolaldehyde + 6-(Hydroxymethyl)-7,8-dihydropterin (R03504, EC 4.1.2.25). Catalysed by 7,8-dihydroneopterin aldolase/epimerase/oxygenase: folB (STM474_3360).
8) 6-(Hydroxymethyl)-7,8-dihydropterin => 6-Hydroxymethyl-7,8-dihydropterin diphosphate. ATP + 6-(Hydroxymethyl)-7,8-dihydropterin <=> AMP + 6-Hydroxymethyl-7,8-dihydropterin diphosphate (R03503, EC 2.7.6.3). Catalysed by 2-amino-4-hydroxy-6-hydroxymethyldihydropteridine diphosphokinase: folK (STM474_0192).
9) From the product of step 7: 6-(Hydroxymethyl)-7,8-dihydropterin => Dihydropteroate. 6-(Hydroxymethyl)-7,8-dihydropterin + 4-Aminobenzoate <=> Dihydropteroate + H2O (R03066, EC 2.5.1.15). Catalysed by dihydropteroate synthase: folP (STM474_3453).
10) From the product of step 8: 6-Hydroxymethyl-7,8-dihydropterin diphosphate => Dihydropteroate. 6-Hydroxymethyl-7,8-dihydropterin diphosphate + 4-Aminobenzoate <=> Diphosphate + Dihydropteroate (R03067, EC 2.5.1.15). Catalysed by dihydropteroate synthase: folP.
11) Dihydropteroate => Dihydrofolate. ATP + Dihydropteroate + L-Glutamate <=> ADP + Orthophosphate + Dihydrofolate (R02237, EC 6.3.2.12, 6.3.2.17). Catalysed by dihydrofolate synthase / folylpolyglutamate synthase: folC (STM474_2464).
12) Dihydrofolate <=> Tetrahydrofolate. Tetrahydrofolate + NAD+ <=> Dihydrofolate + NADH + H+ (R00936, EC 1.5.1.3). Catalysed by dihydrofolate reductase: folA (STM474_0091). Alternatively: Tetrahydrofolate + NADP+ <=> Dihydrofolate + NADPH + H+ (R00939, EC 1.5.1.3). Catalysed by dihydrofolate reductase: folA.

## Pyridoxal phosphate biosynthesis, erythrose-4P => pyridoxal-P (module M00124, complete in this genome)
1) D-Erythrose 4-phosphate <=> 4-Phospho-D-erythronate. D-Erythrose 4-phosphate + NAD+ + H2O <=> 4-Phospho-D-erythronate + NADH + H+ (R01825, EC 1.2.1.72). Catalysed by D-erythrose 4-phosphate dehydrogenase: epd (STM474_3217).
2) 4-Phospho-D-erythronate <=> 2-Oxo-3-hydroxy-4-phosphobutanoate. 4-Phospho-D-erythronate + NAD+ <=> 2-Oxo-3-hydroxy-4-phosphobutanoate + NADH + H+ (R04210, EC 1.1.1.290). Catalysed by erythronate-4-phosphate dehydrogenase: pdxB (STM474_2469).
